A. rectalis H1 (complicatedZ/CGP): Fatty acid elongation
Organism: an organism or community that the file does not name
6 reactions and 1 gene.
The model file names no subsystems; reactions are grouped by the subsystem or pathway that their identifiers have in BiGG, VMH, KEGG or MetaCyc, so a group may be only a fragment of its pathway.

- Acetyl-CoA + Hexanoyl-CoA ⇌ CoA + 3-Oxooctanoyl-CoA in the cytosol. Hexanoyl-CoA:acetyl-CoA C-acyltransferase (EC 2.3.1.16), encoded by GPLKCEIE_00994.
- Acetyl-CoA + Octanoyl-CoA ⇌ CoA + 3-Oxodecanoyl-CoA in the cytosol. Octanoyl-CoA:acetyl-CoA C-acyltransferase (EC 2.3.1.16), encoded by GPLKCEIE_00994 or GPLKCEIE_00994.
- Acetyl-CoA + Myristoyl-CoA ⇌ CoA + 3-Oxopalmitoyl-CoA in the cytosol. myristoyl-CoA:acetylCoA C-myristoyltransferase (EC 2.3.1.155, 2.3.1.16), encoded by GPLKCEIE_00994.
- Acetyl-CoA + Decanoyl-CoA ⇌ CoA + 3-Oxododecanoyl-CoA in the cytosol. Decanoyl-CoA:acetyl-CoA C-acyltransferase (EC 2.3.1.16), encoded by GPLKCEIE_00994 or GPLKCEIE_00994.
- Acetyl-CoA + Butyryl-CoA ⇌ CoA + 3-Oxohexanoyl-CoA in the cytosol. butanoyl-CoA:acetyl-CoA C-butanoyltransferase (EC 2.3.1.16, 2.3.1.9), encoded by GPLKCEIE_00994 or GPLKCEIE_00994.
- Acetyl-CoA + Lauroyl-CoA ⇌ CoA + 3-Oxotetradecanoyl-CoA in the cytosol. Lauroyl-CoA:acetyl-CoA C-acyltransferase (EC 2.3.1.16), encoded by GPLKCEIE_00994 or GPLKCEIE_00994.